698954.3 (emmamglass/Gardnerella_Pangenome): One carbon pool by folate
Organism: Gardnerella vaginalis 6420B
14 reactions and 9 genes.
The model file names no subsystems; reactions are grouped by the subsystem or pathway that their identifiers have in BiGG, VMH, KEGG or MetaCyc, so a group may be only a fragment of its pathway.
Gene identifiers with a prefix, such as lpil:LIP_0154, appear to be sequence matches in KEGG and can belong to other species.

- 5-Formyltetrahydrofolate + ATP → ADP + Phosphate + 5-10-Methenyltetrahydrofolate in the cytosol. 5-Formyltetrahydrofolate Cyclo-Ligase (EC 6.3.3.2), encoded by lpil:LIP_0154.
- 2 H+ + Tetrahydrofolate + N-Formyl-GAR ⇌ 5-10-Methenyltetrahydrofolate + GAR + H2O in the cytosol. N2-Formyl-N1-(5-phospho-D-ribosyl)glycinamide formyltransferase (EC 2.1.2.2), encoded by gva:HMPREF0424_1029.
- H+ + 10-Formyltetrahydrofolate ⇌ H2O + 5-10-Methenyltetrahydrofolate in the cytosol. Methenyltetrahydrofolate Cyclohydrolase (EC 3.5.4.9), encoded by gva:HMPREF0424_0600.
- NADPH + 5-10-Methenyltetrahydrofolate ⇌ NADP + 5-10-Methylenetetrahydrofolate in the cytosol. Methylenetetrahydrofolate Dehydrogenase (Nadp+) (EC 1.5.1.5), encoded by gva:HMPREF0424_0600.
- 5-10-Methylenetetrahydrofolate + NADH + H+ ⇌ 5-Methyltetrahydrofolate + NAD in the cytosol. 5-Methyltetrahydrofolate:Nad+ Oxidoreductase (EC 1.5.1.20), encoded by gva:HMPREF0424_0933.
- NADPH + H+ + 5-10-Methylenetetrahydrofolate ⇌ NADP + 5-Methyltetrahydrofolate in the cytosol. 5,10-methylenetetrahydrofolate reductase (FADH)-(NADP) (EC 1.5.1.20), encoded by gva:HMPREF0424_0933.
- 2 NADPH + Folate + 2 H+ ⇌ 2 NADP + Tetrahydrofolate in the cytosol. 5,6,7,8-Tetrahydrofolate:Nadp+ Oxidoreductase (EC 1.5.1.3), encoded by gva:HMPREF0424_0405.
- NADP + Tetrahydrofolate ⇌ NADPH + H+ + Dihydrofolate in the cytosol. 5,6,7,8-tetrahydrofolate:NADP+ oxidoreductase (EC 1.5.1.3), encoded by gva:HMPREF0424_0405.
- NAD + Dihydrofolate ⇌ NADH + H+ + Folate in the cytosol. Dihydrofolate:NAD+ oxidoreductase (EC 1.5.1.3), encoded by gva:HMPREF0424_0405.
- 2 NAD + Tetrahydrofolate ⇌ 2 NADH + 2 H+ + Folate in the cytosol. 5,6,7,8-Tetrahydrofolate:NAD+ oxidoreductase (EC 1.5.1.3), encoded by gva:HMPREF0424_0405.
- NADP + Dihydrofolate ⇌ NADPH + H+ + Folate in the cytosol. Dihydrofolate:NADP+ oxidoreductase (EC 1.5.1.3), encoded by gva:HMPREF0424_0405.
- NADH + H+ + Dihydrofolate ⇌ NAD + Tetrahydrofolate in the cytosol. 5,6,7,8-Tetrahydrofolate:NAD+ oxidoreductase (EC 1.5.1.3), encoded by gva:HMPREF0424_0405.
- ATP + Formate + Tetrahydrofolate ⇌ ADP + Phosphate + 10-Formyltetrahydrofolate in the cytosol. Formate--Tetrahydrofolate Ligase (EC 6.3.4.3), encoded by gva:HMPREF0424_1261.
- 10-Formyltetrahydrofolate + L-Methionyl-tRNA ⇌ N-Formylmethionyl-tRNA + H+ + Tetrahydrofolate in the cytosol. 10-Formyltetrahydrofolate:L-methionyl-tRNA N-formyltransferase (EC 2.1.2.9), encoded by thep:DYI95_004580 or gva:HMPREF0424_0899 or tmr:Tmar_0918.